Lachnoclostridium_1 (cgj-tang/MAMBO_MCMC_run): genome-scale metabolic model of an organism or community that the file does not name
File Lachnoclostridium_1.xml in the GitHub repository cgj-tang/MAMBO_MCMC_run.

The model has 1113 reactions, 1038 metabolites and 779 genes. Metabolites by compartment: cytosol_0 934, extracellular_0 104.
The model file names no subsystems; reactions are grouped by the subsystem or pathway that their identifiers have in BiGG, VMH, KEGG or MetaCyc, so a group may be only a fragment of its pathway.

Subsystems (reactions, genes):
- Reactions with no subsystem: 351, 240
- Transport: 119, 139
- Exchange and demand reactions: 107, 0
- Purine metabolism: 60, 49
- Pyrimidine metabolism: 58, 49
- Porphyrin and chlorophyll metabolism: 39, 33
- Fatty acid biosynthesis: 24, 7
- Glycine, serine and threonine metabolism: 21, 29
- Phenylalanine, tyrosine and tryptophan biosynthesis: 18, 19
- Pentose and glucuronate interconversions: 16, 14
- Cysteine and methionine metabolism: 15, 15
- Arginine and proline metabolism: 15, 13
- Amino sugar and nucleotide sugar metabolism: 14, 19
- Glycolysis / Gluconeogenesis: 14, 22
- Terpenoid backbone biosynthesis: 13, 9
- Pentose phosphate pathway: 11, 11
- Alanine, aspartate and glutamate metabolism: 10, 16
- Histidine metabolism: 10, 11
- Lysine biosynthesis: 10, 10
- Starch and sucrose metabolism: 10, 18
- Galactose metabolism: 10, 15
- Pyruvate metabolism: 10, 16
- Nicotinate and nicotinamide metabolism: 10, 10
- Valine, leucine and isoleucine biosynthesis: 9, 8
- Vitamin B6 metabolism: 8, 5
- One carbon pool by folate: 8, 5
- Ubiquinone and other terpenoid-quinone biosynthesis: 8, 2
- Folate biosynthesis: 7, 3
- Fructose and mannose metabolism: 7, 7
- Pantothenate and CoA biosynthesis: 7, 7
- Glycerophospholipid metabolism: 6, 8
- Peptidoglycan biosynthesis: 6, 4
- Thiamine metabolism: 5, 4
- Glyoxylate and dicarboxylate metabolism: 5, 6
- Propanoate metabolism: 5, 9
- Streptomycin biosynthesis: 4, 6
- Lysine degradation: 3, 3
- D-Glutamine and D-glutamate metabolism: 3, 3
- Valine, leucine and isoleucine degradation: 3, 1
- Nitrogen metabolism: 3, 2
- Taurine and hypotaurine metabolism: 2, 2
- Methane metabolism: 2, 2
- superpathway of chorismate metabolism: 2, 1
- D-Alanine metabolism: 2, 4
- Riboflavin metabolism: 2, 1
- Phenylalanine metabolism: 2, 4
- Glycerolipid metabolism: 2, 5
- Glutathione metabolism: 2, 5
- Carbon fixation in photosynthetic organisms: 2, 2
- aerobic respiration I (cytochrome c): 2, 4
- Lipoic acid metabolism: 1, 1
- spermine and spermidine degradation I: 1, 2
- Biosynthesis of siderophore group nonribosomal peptides: 1, 1
- S-adenosyl-L-methionine cycle I: 1, 1
- superoxide radicals degradation: 1, 1
- Xylene degradation: 1, 1
- Selenocompound metabolism: 1, 1
- Lipopolysaccharide biosynthesis: 1, 1
- ophiobolin F biosynthesis: 1, 3
- superpathway of phospholipid biosynthesis I (bacteria): 1, 3
- glycerol degradation V: 1, 2
- ATP biosynthesis: 1, 9
- sedoheptulose bisphosphate bypass: 1, 1
- superpathway of methylglyoxal degradation: 1, 1
- Sulfur metabolism: 1, 2
- Citrate cycle (TCA cycle): 1, 1
- Tryptophan metabolism: 1, 1
- L-lysine biosynthesis I: 1, 2
- Biotin metabolism: 1, 1
- superpathway of histidine, purine, and pyrimidine biosynthesis: 1, 2
- Butanoate metabolism: 1, 1
- rubber biosynthesis: 1, 1
- Carbon fixation pathways in prokaryotes: 1, 2
- (aminomethyl)phosphonate degradation: 1, 1
- Naphthalene degradation: 1, 1
- aminopropanol phosphate biosynthesis II: 1, 0
- Tropane, piperidine and pyridine alkaloid biosynthesis: 1, 0
- poly(ribitol phosphate) wall teichoic acid biosynthesis I (B. subtilis): 1, 0
- L-isoleucine degradation I: 1, 0
- enterobacterial common antigen biosynthesis: 1, 0
- L-leucine degradation I: 1, 0

Biomass reaction GramPositiveBiomass auto biomass: 37.16 H2O + 41.2914 ATP + 0.00793966 NAD + 0.00793966 NADP + 0.00793966 CoA + 0.00793966 FAD + 0.00793966 Pyridoxal phosphate + 0.00793966 S-Adenosyl-L-methionine + 0.261005 L-Glutamate + 0.00793966 Heme + 0.00793966 Mn2+ + 0.409331 Glycine + 0.00793966 Zn2+ + 0.267561 L-Alanine + 0.0424026 GTP + 0.323695 L-Lysine + 0.148326 L-Aspartate + 0.00793966 GSH + 0.00793966 Sulfate + 0.193398 L-Arginine + 0.0261242 CTP + 0.261005 L-Glutamine + 0.216753 L-Serine + 0.00793966 TPP + 0.00793966 Cu2+ + 0.113498 L-Methionine + 0.0282247 UTP + 0.00793966 Ca2+ + 0.0544956 L-Tryptophan + 0.176189 L-Phenylalanine + 0.11104 L-Tyrosine + 0.056954 L-Cysteine + 0.00793966 Tetrahydrofolate + 0.00793966 Cl- + 0.34746 L-Leucine + 0.0173767 dATP + 0.00793966 Putrescine + 0.0819482 L-Histidine + 0.161028 L-Proline + 0.148326 L-Asparagine + 0.00793966 Co2+ + 0.307716 L-Valine + 0.186842 L-Threonine + 0.00793966 Calomide + 0.00793966 10-Formyltetrahydrofolate + 0.00793966 K+ + 0.00793966 Riboflavin + 0.00950078 dGTP + 0.00793966 Mg + 0.00793966 Spermidine + 0.270429 L-Isoleucine + 0.00793966 5-Methyltetrahydrofolate + 0.00950078 dCTP + 0.0173767 TTP + 0.00793966 Siroheme + 0.00180606 Bactoprenyl diphosphate + 0.00793966 Fe2+ + 0.00793966 fe3 + 0.00180606 tcam + 0.00793966 ACP + 0.00793966 2-Demethylmenaquinone 8 + 0.00793966 Menaquinone 8 + 0.00858713 phosphatidylethanolamine dioctadecanoyl + 0.00858713 Phosphatidylglycerol dioctadecanoyl + 0.00793966 Ubiquinone-8 + 0.00180606 Peptidoglycan polymer (n subunits) + 0.00180606 glycerol teichoic acid (n=45), linked, unsubstituted + 0.00180606 glycerol teichoic acid (n=45), linked, D-ala substituted + 0.00180606 glycerol teichoic acid (n=45), linked, glucose substituted + 0.00858713 Diisoheptadecanoylphosphatidylethanolamine + 0.00858713 Dianteisoheptadecanoylphosphatidylethanolamine + 0.00858713 Diisoheptadecanoylphosphatidylglycerol + 0.00858713 Dianteisoheptadecanoylphosphatidylglycerol + 0.00180606 Stearoyllipoteichoic acid (n=24), linked, unsubstituted + 0.00180606 Isoheptadecanoyllipoteichoic acid (n=24), linked, unsubstituted + 0.00180606 Anteisoheptadecanoyllipoteichoic acid (n=24), linked, unsubstituted + 0.00180606 Stearoyllipoteichoic acid (n=24), linked, glucose substituted + 0.00180606 Isoheptadecanoyllipoteichoic acid (n=24), linked, glucose substituted + 0.00180606 Anteisoheptadecanoyllipoteichoic acid (n=24), linked, glucose substituted + 0.00180606 Stearoyllipoteichoic acid (n=24), linked, N-acetyl-D-glucosamine + 0.00180606 Isoheptadecanoyllipoteichoic acid (n=24), linked, N-acetyl-D-glucosamine + 0.00180606 Anteisoheptadecanoyllipoteichoic acid (n=24), linked, N-acetyl-D-glucosamine + 0.00180606 Stearoyllipoteichoic acid (n=24), linked, D-alanine substituted + 0.00180606 Isoheptadecanoyllipoteichoic acid (n=24), linked, D-alanine substituted + 0.00180606 Anteisoheptadecanoyllipoteichoic acid (n=24), linked, D-alanine substituted + 0.00858713 Stearoylcardiolipin (B. subtilis) + 0.00858713 Isoheptadecanoylcardiolipin (B. subtilis) + 0.00858713 Anteisoheptadecanoylcardiolipin (B. subtilis) + Protein biosynthesis + DNA replication + RNA transcription => 41.257 ADP + 41.2491 Phosphate + 0.184901 PPi + 41.257 H+ + 0.00793966 Dimethylbenzimidazole + 0.00793966 Cobinamide + Biomass + 0.00793966 apo-ACP + 0.00722423 Peptidoglycan polymer (n-1 subunits)